De Novo Triacylglycerol Biosynthesis TG(20:0/24:1(15Z)/18:3(9Z,12Z,15Z)) (SMP0152825)

Organism: Bos taurus
Category: Metabolite Pathway / Metabolic
Propagated by homology from SMP0019197

Summary:
A triglyceride (TG, triacylglycerol, TAG, or triacylglyceride) is an ester derived from glycerol and three fatty acids. Triglycerides are the main constituents of body fat in humans and other animals, as well as vegetable fat. They are also present in the blood to enable the bidirectional transference of adipose fat and blood glucose from the liver, and are a major component of human skin oils. (Wikipedia) De novo biosynthesis of triglycerides is also known as the phosphatidic acid pathway, and it is mainly associated with the liver and adipose tissue. All membrane-localized enzymes are coloured dark green in the image. First, dihydroxyacetone phosphate (or glycerone phosphate) from glycolysis is used by the cytosolic enzyme glycerol-3-phosphate dehydrogenase [NAD(+)] to synthesize sn-glycerol 3-phosphate. Second, the mitochondrial outer membrane enzyme glycerol-3-phosphate acyltransferase esterifies an acyl-group to the sn-1 position of sn-glycerol 3-phosphate to form 1-acyl-sn-glycerol 3-phosphate (lysophosphatidic acid or LPA). The next three steps are localized to the endoplasmic reticulum membrane. The enzyme 1-acyl-sn-glycerol-3-phosphate acyltransferase converts LPA into phosphatidic acid (1,2-diacyl-sn-glycerol 3-phosphate) by esterifying an acyl-group to the sn-2 position of the glycerol backbone. Next, magnesium-dependent phosphatidate phosphatase catalyzes the conversion of phosphatidic acid into diacylglycerol. Last, the enzyme diacylglycerol O-acyltransferase synthesizes triacylglycerol from diacylglycerol and a fatty acyl-CoA.

Reactions among these elements:
1. Dihydroxyacetone phosphate + NADH => Glycerol 3-phosphate + NAD; enzyme: Glycerol-3-phosphate dehydrogenase [NAD(+)], cytoplasmic (GPD1)
2. Eicosanoyl-CoA + Glycerol 3-phosphate => Coenzyme A + LysoPA(20:0/0:0); enzyme: Glycerol-3-phosphate acyltransferase (GNPAT)
3. LysoPA(20:0/0:0) + Nervonoyl-CoA => Coenzyme A + PA(20:0/24:1(15Z)); enzyme: 1-Acyl-sn-glycerol-3-phosphate acyltransferase (AGPAT1)
4. PA(20:0/24:1(15Z)) + Water => DG(20:0/24:1(15Z)/0:0) + Phosphate; enzyme: Phosphatidate phosphatase
5. DG(20:0/24:1(15Z)/0:0) + α-Linolenoyl-CoA => TG(20:0/24:1(15Z)/18:3(9Z,12Z,15Z)) + Coenzyme A; enzyme: Diacylglycerol O-acyltransferase

Proteins:
Glycerol-3-phosphate dehydrogenase [NAD(+)], cytoplasmic (GPD1, Q5EA88)

Metabolites:
Coenzyme A; DG(20:0/24:1(15Z)/0:0); Dihydroxyacetone phosphate; Eicosanoyl-CoA; Glycerol 3-phosphate; Hydrogen Ion; LysoPA(20:0/0:0); NAD; NADH; Nervonoyl-CoA; PA(20:0/24:1(15Z)); Phosphate; TG(20:0/24:1(15Z)/18:3(9Z,12Z,15Z)); Water; α-Linolenoyl-CoA

References:
PMID 16305752, PMID 16276094, PMID 11860120, PMID 19393038, PMID 11827942, PMID 12077321